Bile acid biosynthesis in Homo sapiens
Subsystem of HT29 (SysBioChalmers/EnzymeConstrained_humanModels), a genome-scale metabolic model of Homo sapiens. It holds 76 reactions and 60 genes.

- cholesterol + H+ + NADPH + O2 => 7alpha-hydroxycholesterol + H2O + NADP+ in the endoplasmic reticulum. HMR_1581 (EC 1.14.13.17), encoded by CYP7A1. PMID 1591235, 2106520, 7288293.
- 7alpha-hydroxycholesterol + NAD+ => 7alpha-hydroxycholest-4-en-3-one + H+ + NADH in the endoplasmic reticulum. HMR_1584 (EC 1.1.1.181), encoded by HSD3B7.
- 7alpha-hydroxycholest-4-en-3-one + H+ + NADPH + O2 => 7alpha,12alpha-dihydroxycholest-4-en-3-one + H2O + NADP+ in the endoplasmic reticulum. HMR_1589 (EC 1.14.13.95), encoded by CYP8B1. PMID 1591235, 6806291.
- 25-hydroxycholesterol + NADP+ <=> 7alpha-hydroxycholest-4-en-3-one + H+ + NADPH in the endoplasmic reticulum. Cholest-5-Ene-3Beta, 7Alpha-Diol:NAD+ 3-Oxidoreductase Bile Acid Biosynthesis (EC 1.1.1.181), encoded by HSD3B7. PMID 12679481.
- 7alpha-hydroxycholesterol + NADP+ => 7alpha-hydroxycholest-4-en-3-one + H+ + NADPH in the endoplasmic reticulum. HMR_1585 (EC 1.1.1.181), encoded by HSD3B7. PMID 12679481.
- 7alpha,12alpha-dihydroxycholest-4-en-3-one + H+ + NADPH => 7alpha,12alpha-dihydroxy-5beta-cholestan-3-one + NADP+ in the cytosol. HMR_1595 (EC 1.3.1.3, 1.3.99.6), encoded by AKR1D1. PMID 7508385.
- 7alpha,12alpha-dihydroxy-5beta-cholestan-3-one + H+ + NADPH => 5beta-cholestan-3alpha,7alpha,12alpha-triol + NADP+ in the cytosol. HMR_1599 (EC 1.1.1.50, 1.1.1.213), encoded by AKR1C2 or AKR1C1 or AKR1C3. PMID 1591235, 3459552.
- 3alpha,7alpha,12alpha-trihydroxy-5beta-cholestanate + ATP + CoA => 25(R)THCA-CoA + AMP + PPi in the endoplasmic reticulum. HMR_1624 (EC 6.2.1.7), encoded by SLC27A5 or SLC27A2. PMID 10198260, 3183523, 8301225.
- 3alpha,7alpha,12alpha-trihydroxy-5beta-cholestanate + ATP + CoA => 25(R)THCA-CoA + AMP + PPi in the peroxisome. HMR_1625 (EC 6.2.1.7), encoded by SLC27A5 or SLC27A2.
- 25(R)THCA-CoA => 25(S)THCA-CoA in the peroxisome. HMR_1632 (EC 5.1.99.4), encoded by AMACR. PMID 11864182, 11060344, 10709654.
- 25(S)THCA-CoA + FADH2 + O2 => 3alpha,7alpha,12alpha-trihydroxy-5beta-cholest-24-enoyl-CoA + FAD + 2 H2O in the peroxisome. HMR_1638 (EC 1.3.3.6, 1.17.99.-), encoded by ACOX3 or ACOX1.
- 3alpha,7alpha,12alpha-trihydroxy-5beta-cholest-24-enoyl-CoA + H2O => (24R,25R)3alpha,7alpha,12alpha,24-tetrahydroxy-5beta-cholestanoyl-CoA in the peroxisome. HMR_1642 (EC 4.2.1.107), encoded by ACAA1 and EHHADH and HSD17B4. PMID 8902629.
- (24R,25R)3alpha,7alpha,12alpha,24-tetrahydroxy-5beta-cholestanoyl-CoA + NAD+ => 3alpha,7alpha,12alpha-trihydroxy-5beta-24-oxocholestanoyl-CoA + H+ + NADH in the peroxisome. HMR_1646 (EC 1.1.1.35, 1.1.1.211), encoded by ACAA1 and EHHADH and HSD17B4. PMID 11330072.
- 3alpha,7alpha,12alpha-trihydroxy-5beta-24-oxocholestanoyl-CoA + CoA => choloyl-CoA + propanoyl-CoA in the peroxisome. HMR_1652 (EC 2.3.1.176, 2.3.1.16), encoded by ACAA1 or SCP2 or MYO5B. PMID 1121274, 11356164, 6378901.
- choloyl-CoA + H2O => cholate + CoA + H+ in the peroxisome. HMR_1663 (EC 3.1.2.27), encoded by ACOT8. PMID 11454857, 10944470, 10817395, 11673457.
- 3alpha,7alpha,12alpha-trihydroxy-5beta-cholest-24-enoyl-CoA + H+ + NADPH + O2 => 3alpha,7alpha,12alpha-trihydroxy-5beta-24-oxocholestanoyl-CoA + H2O + NADP+ in the peroxisome. Hydroxysteroid (17-Beta) Dehydrogenase 4 (EC 3.10.1.1), encoded by HSD17B4.
- 25(S)THCA-CoA + O2 => 3alpha,7alpha,12alpha-trihydroxy-5beta-cholest-24-enoyl-CoA + H2O2 in the peroxisome. HMR_1639 (EC 1.3.3.6, 1.17.99.-), encoded by ACOX3 or ACOX1. PMID 11356170, 8943006.
- 3alpha,7alpha,12alpha-trihydroxy-5beta-cholestanate + ATP + CoA => 25(R)THCA-CoA + AMP + PPi in the cytosol. Cholate Coenzyme A Ligase (EC 6.2.1.7), encoded by SLC27A5 or SLC27A2. PMID 10479480, 10749848, 11980911.
- 25(R)THCA-CoA => 25(S)THCA-CoA in the mitochondria. Alpha-Methylacyl Coenzyme A Racemase (EC 5.1.99.4), encoded by AMACR. PMID 11864182, 11060344, 10709654.
- 25(S)THCA-CoA + O2 => 3alpha,7alpha,12alpha-trihydroxy-5beta-cholest-24-enoyl-CoA + H2O2 in the mitochondria. Acyl Coenzyme A Oxidase (EC 1.3.3.6, 1.17.99.-), encoded by ACOX3 or ACOX1. PMID 10709654.
- 3alpha,7alpha,12alpha-trihydroxy-5beta-24-oxocholestanoyl-CoA + CoA => choloyl-CoA + propanoyl-CoA in the mitochondria. Propanoyl Coenzyme A C-Acyltransferase (EC 2.3.1.176, 2.3.1.16), encoded by ACAA1 or SCP2 or MYO5B. PMID 1121274, 11356164, 6378901.
- choloyl-CoA + H2O => cholate + CoA + H+ in the mitochondria. HMR_1662 (EC 3.1.2.27), encoded by ACOT8. PMID 11454857, 10944470, 10817395, 11673457.
- H2O + propanoyl-CoA => CoA + H+ + propanoate in the mitochondria. HMR_3799 (EC 3.1.2.2), encoded by ACOT7 or ACOT2 or ACOT1. PMID 11013297.
- ATP [cytosol] + choloyl-CoA [cytosol] + H2O [cytosol] => ADP [cytosol] + choloyl-CoA [peroxisome] + H+ [cytosol] + Pi [cytosol]. HMR_1659, encoded by IDH3G or ABCD1 or SLC6A8 or SSR4 or BCAP31 or PLXNB3. PMID 18619829.
- choloyl-CoA + H2O => cholate + CoA + H+ in the cytosol. HMR_1660 (EC 3.1.2.27), encoded by ACOT8. PMID 10884298.
- cholate + UDP-glucuronate => UDP + Cholic acid-24glucuronide, CA-24G in the cytosol. UDP-Glucuronosyltransferase (UGT) cytosolic (cholic acid) (EC 2.4.1.17), encoded by UGT2A1. PMID 10529008, 8244999, 21995321, 23756265.
- 7alpha-hydroxycholest-4-en-3-one + H+ + NADPH => 7alpha-hydroxy-5beta-cholestan-3-one + NADP+ in the cytosol. HMR_1673 (EC 1.3.1.3, 1.3.99.6), encoded by AKR1D1. PMID 7508385.
- 7alpha-hydroxy-5beta-cholestan-3-one + H+ + NADPH => 5beta-cholestane-3alpha,7alpha-diol + NADP+ in the cytosol. HMR_1676 (EC 1.1.1.213, 1.1.1.50), encoded by AKR1C2 or AKR1C1 or AKR1C3. PMID 1554355, 1591235, 3459552.
- 5beta-cholestane-3alpha,7alpha-diol + H+ + NADPH + O2 => 5beta-cholestane-3alpha,7alpha,26-triol + H2O + NADP+ in the cytosol. Cholestanetriol 26-Monooxygenase (EC 1.14.13.15), encoded by CYP27A1. PMID 1708392, 2019602, 9660774.
- 3alpha,7alpha-dihydroxy-5beta-cholestan-26-al + H+ + NADH <=> 5beta-cholestane-3alpha,7alpha,26-triol + NAD+ in the cytosol. HMR_1684 (EC 1.1.1.1), encoded by ADH5. PMID 5487878, 6338006, 6379302.
- 3alpha,7alpha-dihydroxy-5beta-cholestan-26-al + H2O + NAD+ <=> 3alpha,7alpha-dihydroxy-5beta-cholestanate + 2 H+ + NADH in the cytosol. HMR_1692 (EC 1.2.1.3), encoded by ALDH3A2 or ALDH2 or ALDH1B1 or ALDH9A1 or ALDH7A1. PMID 11182138, 8155713, 9538213.
- 3alpha,7alpha-dihydroxy-5beta-cholestanate + ATP + CoA => 25(R)DHCA-CoA + AMP + PPi in the cytosol. HMR_1697 (EC 6.2.1.28, 6.2.1.7), encoded by SLC27A5 or SLC27A2. PMID 10479480, 10749848, 11980911.
- 3alpha,7alpha-dihydroxy-5beta-cholestanate + ATP + CoA => 25(R)DHCA-CoA + AMP + PPi in the endoplasmic reticulum. HMR_1699 (EC 6.2.1.28, 6.2.1.7), encoded by SLC27A5 or SLC27A2. PMID 10198260, 12543708, 3183523.
- 3alpha,7alpha-dihydroxy-5beta-cholestanate + ATP + CoA => 25(R)DHCA-CoA + AMP + PPi in the peroxisome. HMR_1700 (EC 6.2.1.28, 6.2.1.7), encoded by SLC27A5 or SLC27A2. PMID 10198260, 12543708, 3183523.
- 25(R)DHCA-CoA <=> 25(S)DHCA-CoA in the peroxisome. HMR_1703 (EC 5.1.99.4), encoded by AMACR. PMID 7649182, 11060344, 10655068.
- 25(R)DHCA-CoA + 0.5 O2 => 3alpha,7alpha-dihydroxy-5beta-cholest-24-enoyl-CoA + H2O in the peroxisome. Alpha-Methylacyl Coenzyme A Racemase (Reductase) (EC 5.1.99.4), encoded by AMACR.
- 3alpha,7alpha-dihydroxy-5beta-cholest-24-enoyl-CoA + H2O => (24R,25R)3alpha,7alpha,24-trihydroxy-5beta-cholestanoyl-CoA in the peroxisome. 3Alpha, 7Alpha, 12Alpha-Trihydroxy-5Beta-Cholest-24-Enoyl Coenzyme A Hydratase (EC 4.2.1.107), encoded by ACAA1 and EHHADH and HSD17B4. PMID 8902629.
- (24R,25R)3alpha,7alpha,24-trihydroxy-5beta-cholestanoyl-CoA + NAD+ => 3alpha,7alpha-dihydroxy-24-oxo-5beta-cholestanoyl coa + H+ + NADH in the peroxisome. HMR_1708 (EC 4.2.1.107), encoded by ACAA1 and EHHADH and HSD17B4. PMID 8902629.
- 3alpha,7alpha-dihydroxy-24-oxo-5beta-cholestanoyl coa + CoA => chenodeoxycholoyl-CoA + propanoyl-CoA in the peroxisome. HMR_1710 (EC 2.3.1.176, 2.3.1.154), encoded by ACAA1 or SCP2 or MYO5B. PMID 1703300, 10706581.
- (24R,25R)3alpha,7alpha,24-trihydroxy-5beta-cholestanoyl-CoA + 2 H+ + 2 NADPH + O2 => 3alpha,7alpha-dihydroxy-5beta-cholest-24-enoyl-CoA + 3 H2O + 2 NADP+ in the peroxisome. Hydroxysteroid (17-Beta) Dehydrogenase 4, encoded by HSD17B4.
- 7 3alpha,7alpha-dihydroxy-5beta-cholest-24-enoyl-CoA + 3 CO2 + 8 CoA + 2 H2O => 8 propanoyl-CoA + 7 Chenodeoxyglycocholoyl Coenzyme A in the peroxisome. Peroxisomal Thiolase 2 (EC 2.7.7.4), encoded by SCP2. PMID 1703300.
- 25(R)DHCA-CoA + CoA + O2 => chenodeoxycholoyl-CoA + H2O + propanoyl-CoA in the peroxisome. Propionyl Coenzyme A C2-Trimethyltridecanoyltransferase (EC 2.3.1.154), encoded by SCP2. PMID 10706581.
- chenodeoxycholoyl-CoA + H2O => chenodiol + CoA + H+ in the cytosol. HMR_1718 (EC 3.1.2.2), encoded by ACOT7 or ACOT2 or ACOT1. PMID 11673457, 11454857, 10944470, 10817395.
- AMP + chenodeoxycholoyl-CoA + PPi <=> ATP + chenodiol + CoA in the cytosol. HMR_1726 (EC 6.2.1.7), encoded by SLC27A5 or SLC27A2. PMID 10749848, 10884298, 15026425, 438652, 6173037.
- AMP + chenodeoxycholoyl-CoA + PPi <=> ATP + chenodiol + CoA in the endoplasmic reticulum. HMR_1727 (EC 6.2.1.7), encoded by SLC27A5 or SLC27A2. PMID 10749848, 10884298, 15026425, 438652, 6173037.
- 24-hydroxycholesterol + H+ + NADPH + O2 => cholest-5-ene-3beta,7alpha,24(S)-triol + H2O + NADP+ in the cytosol. 24-Hydroxycholesterol 7Alpha-Hydroxylase (EC 1.14.13.99), encoded by CYP39A1. PMID 10748047.
- cholest-5-ene-3beta,7alpha,24(S)-triol + NAD+ => 4-cholesten-7alpha,24(S)-diol-3-one + H+ + NADH in the cytosol. Cholest-5-Ene-3Beta, 7Alpha-Diol 3Beta-Dehydrogenase (EC 1.1.1.181), encoded by HSD3B7. PMID 12679481, 11067870.
- cholest-5-ene-3beta,7alpha,27-triol + NAD+ => 4-cholesten-7alpha,27-diol-3-one + H+ + NADH in the cytosol. Cholest-5-Ene-3Beta, 7Alpha-Diol 3Beta-Dehydrogenase (EC 1.1.1.181), encoded by HSD3B7. PMID 12679481, 11067870.
- 3alpha,7alpha,12alpha,25-tetrahydroxy-5beta-cholestane-24-one + H+ + NADPH <=> 5beta-cholestane-3alpha,7alpha,12alpha,24s,25-pentol + NADP+ in the endoplasmic reticulum. HMR_1813 (EC 1.1.1.-), encoded by HSD3B7 or DHRS2 or HTATIP2 or RDH10 or CBR4 or CTBP1 or RDH13 or BDH2 or SDR16C5 or HSD11B2 or SDR42E1 or WWOX or AKR1C1 or ADH5 or AKR1B10 or HSD17B11 or HSD17B8 or RDH14. PMID 9931427, 10706592.
- 3alpha,12alpha-dihydroxy-5beta-cholanate + ATP + CoA <=> AMP + deoxycholoyl-CoA + PPi in the cytosol. HMR_1832 (EC 6.2.1.7), encoded by SLC27A5 or SLC27A2. PMID 6639941.
- 3alpha,12alpha-dihydroxy-5beta-cholanate + ATP + CoA <=> AMP + deoxycholoyl-CoA + PPi in the endoplasmic reticulum. HMR_1833 (EC 6.2.1.7), encoded by SLC27A5 or SLC27A2. PMID 6639941.
- cysteine + O2 => 3-sulfinoalanine + 2 H+ in the cytosol. HMR_3908 (EC 1.13.11.20), encoded by CDO1. PMID 7524679.
- 3-sulfinoalanine + 2 H+ => CO2 + hypotaurine in the cytosol. HMR_3910 (EC 4.1.1.15, 4.1.1.29), encoded by GAD1 or CSAD. PMID 1516767, 6128735, 6956856.
- cysteamine + O2 => H+ + hypotaurine in the cytosol. HMR_4679 (EC 1.13.11.19), encoded by ADO. PMID 17153586, 17581819, 3657558.
- H+ + L-cysteate => CO2 + taurine in the cytosol. HMR_8065 (EC 4.1.1.15, 4.1.1.29), encoded by GAD1 or CSAD.
- taurine + ursodeoxycholoyl-CoA => CoA + tauroursodeoxycholate in the cytosol. HMR_10130, no gene assigned.
- ATP [cytosol] + H2O [cytosol] + tauroursodeoxycholate [cytosol] => ADP [cytosol] + H+ [cytosol] + Pi [cytosol] + tauroursodeoxycholate [extracellular]. Transport of Bile Acid, Tauroursodeoxycholate, Active Transport, encoded by ABCC3. PMID 19498215.
- cholesterol + H+ + NADPH + O2 => H2O + NADP+ + 24-hydroxycholesterol in the endoplasmic reticulum. Cytochrome P450, Family 46, Subfamily A, Polypeptide 1 (EC 1.14.13.98), encoded by CYP46A1.
- H+ + NADPH + O2 + 24-hydroxycholesterol => H2O + NADP+ + cholest-5-ene-3beta,7alpha,24(S)-triol in the endoplasmic reticulum. Oxysterol 7-Alpha-Hydroxylase (EC 1.14.13.15), encoded by CYP39A1.
- 3alpha,7alpha,12alpha-trihydroxy-5beta-cholestanate + 2 H+ + NADH <=> H2O + NAD+ + 3alpha,7alpha,12alpha-trihydroxy-5beta-cholestan-27-al in the cytosol. Aldehyde Dehydrogenase (NAD+) (EC 1.2.1.3), encoded by ALDH3A1 or ALDH9A1. PMID 1591235.
- 3alpha,7alpha,12alpha-trihydroxy-5beta-cholestanate + 2 H+ + NADH => 3alpha,7alpha,12alpha-trihydroxy-5beta-cholestan-27-al + H2O + NAD+ in the mitochondria. Aldehyde Dehydrogenase (NAD+) (EC 1.2.1.3), encoded by ALDH2 or ALDH1B1 or ALDH7A1. PMID 1591235.
- H+ + NADPH + O2 + Chenodeoxycholate => 2 H2O + NADP+ + 7-Ketolithocholate in the cytosol. Formation of 7-Ketolithocholate, no gene assigned. PMID 11344576, 6631218.
- H+ + NADPH + 7-Ketolithocholate => NADP+ + ursodeoxycholate in the cytosol. Formation of Ursodeoxycholate, no gene assigned. PMID 11344576, 6631218.
- ATP + CoA + ursodeoxycholate => AMP + PPi + ursodeoxycholoyl-CoA in the cytosol. HMR_10128, no gene assigned.
- glycine + ursodeoxycholoyl-CoA => CoA + glycoursodeoxycholate in the cytosol. HMR_10131, no gene assigned.
- ATP [cytosol] + glycoursodeoxycholate [cytosol] + H2O [cytosol] => ADP [cytosol] + glycoursodeoxycholate [extracellular] + H+ [cytosol] + Pi [cytosol]. Transport of Bile Acid, Glycoursodeoxycholate, Active Transport, encoded by ABCC3. PMID 19498215.
- UDP-glucuronate + Chenodeoxycholate => UDP + Chenodeoxycholic acid-24glucuronide, CDCA-24G in the cytosol. UDP-Glucuronosyltransferase (UGT) cytosolic (chenodeoxycholic acid) (EC 2.4.1.17), encoded by UGT1A3. PMID 17058234, 23756265, 25210150.
- UDP-glucuronate + Chenodeoxycholate => UDP + Chenodeoxycholic acid-3glucuronide, CDCA-3G in the cytosol. UDP-Glucuronosyltransferase (UGT) cytosolic (chenodeoxycholic acid) (EC 2.4.1.17), encoded by UGT2B7. PMID 17058234, 23756265, 25210150, 16749861, 10529008.
- 3alpha,12alpha-dihydroxy-5beta-cholanate + UDP-glucuronate => UDP + Deoxycholic acid-24glucuronide, CDA-24G in the cytosol. UDP-Glucuronosyltransferase (UGT) cytosolic (deoxycholic acid) (EC 2.4.1.17), encoded by UGT2B7. PMID 23756265, 21995321.
- 3alpha,12alpha-dihydroxy-5beta-cholanate + UDP-glucuronate => UDP + Deoxycholic acid-3glucuronide, CDA-3G in the cytosol. UDP-Glucuronosyltransferase (UGT) cytosolic (deoxycholic acid) (EC 2.4.1.17), encoded by UGT2B7. PMID 23756265, 21995321.
- UDP-glucuronate + Hyocholic acid; gamma-Muricholate => UDP + Hyocholic acid-24glucuronide, HCA-24G in the cytosol. UDP-Glucuronosyltransferase (UGT) cytosolic (hyocholic acid) (EC 2.4.1.17), encoded by UGT2B7. PMID 10529008, 8244999, 21995321, 23756265.
- UDP-glucuronate + Hyocholic acid; gamma-Muricholate => UDP + Hyocholic acid-6glucuronide, HCA-6G in the cytosol. UDP-Glucuronosyltransferase (UGT) cytosolic (hyocholic acid) (EC 2.4.1.17), encoded by UGT2B7. PMID 10529008, 8244999, 23756265.
- hyodeoxycholate + UDP-glucuronate => H+ + UDP + Hyodeoxycholic acid-24glucuronide, HDCA-24G in the cytosol. UDP-Glucuronosyltransferase (UGT) cytosolic (hyodeoxycholic acid) (EC 2.4.1.17), encoded by UGT1A3. PMID 10529008, 8244999, 21995321, 23756265.
- hyodeoxycholate + UDP-glucuronate => H+ + UDP + Hyodeoxycholic acid-6glucuronide, HDCA-6G in the cytosol. UDP-Glucuronosyltransferase (UGT) cytosolic (hyodeoxycholic acid) (EC 2.4.1.17), encoded by UGT2B7. PMID 10529008, 8244999, 23756265.
- lithocholate + UDP-glucuronate => UDP + Lithocholic acid-24glucuronide, CDCA-24G in the cytosol. UDP-Glucuronosyltransferase (UGT) cytosolic (lithocholic acid) (EC 2.4.1.17), encoded by UGT2B7. PMID 17058234, 23756265, 25210150.
- lithocholate + UDP-glucuronate => UDP + Lithocholic acid-3glucuronide, CDCA-3G in the cytosol. UDP-Glucuronosyltransferase (UGT) cytosolic (lithocholic acid) (EC 2.4.1.17), encoded by UGT2B7. PMID 17058234, 23756265, 25210150, 16749861, 10529008, 21995321.

Genes: CYP7A1, HSD3B7, CYP8B1, AKR1D1, AKR1C2, AKR1C1, AKR1C3, SLC27A5, SLC27A2, AMACR, ACOX3, ACOX1, ACAA1, EHHADH, HSD17B4, SCP2, MYO5B, IDH3G, ABCD1, SLC6A8, SSR4, BCAP31, PLXNB3, ACOT8, CYP27A1, ADH5, ALDH3A2, ALDH2, ALDH1B1, ALDH9A1, ALDH7A1, ACOT7, ACOT2, ACOT1, CYP39A1, DHRS2, HTATIP2, RDH10, CBR4, CTBP1, RDH13, BDH2, SDR16C5, HSD11B2, SDR42E1, WWOX, AKR1B10, HSD17B11, HSD17B8, RDH14, CDO1, GAD1, CSAD, ADO, CYP46A1, ALDH3A1, ABCC3, UGT2A1, UGT1A3, UGT2B7